Purine and Pyrimidine Biosynthesis in an organism or community that the file does not name
Subsystem of NausubeliERTm2 (maureencarey/paradigm), a genome-scale metabolic model of an organism or community that the file does not name. It holds 3 reactions and 5 genes.
The model file names no subsystems; reactions are grouped by the subsystem or pathway that their identifiers have in BiGG, VMH, KEGG or MetaCyc, so a group may be only a fragment of its pathway.

reaction | equation | compartment | EC | gene rule | PMID
CTPS2: CTP synthase (glutamine) | ATP + L-Glutamine + H2O + UTP -> ADP + CTP + L-Glutamate + 2 H+ + Phosphate | cytoplasm | 6.3.4.2 | NERG_01627-t26_1-p1 | -
GK2: Guanylate kinase  GMPdATP | DATP + GMP -> DADP + GDP | cytoplasm | 2.7.4.8 | NERG_00187-t26_1-p1 | -
YUMPS: YUMP synthetase | Alpha-D-Ribose 5-phosphate + Uracil -> H2O + Pseudouridine 5 phosphate C9H11N2O9P | cytoplasm | - | NERG_00625-t26_1-p1 or NERG_01718-t26_1-p1 or NERG_02075-t26_1-p1 | -

Genes: NERG_01627-t26_1-p1, NERG_00187-t26_1-p1, NERG_00625-t26_1-p1, NERG_01718-t26_1-p1, NERG_02075-t26_1-p1